One subsystem of KBase model GCF_000007765.2, a genome-scale metabolic model of Coxiella burnetii RSA 493: 41 reactions and 29 genes.
The model file names no subsystems; reactions are grouped by the subsystem or pathway that their identifiers have in BiGG, VMH, KEGG or MetaCyc, so a group may be only a fragment of its pathway.

1. ATP:CMP phosphotransferase, EC 2.7.4.14, 2.7.4.25
   ATP + CMP + H+ <-> ADP + CDP  (cytosol)
   Genes: cmk

2. 2'-Deoxycytidine diphosphate:oxidized-thioredoxin 2'-oxidoreductase, EC 1.17.4.1
   CDP + trdrd -> H2O + dCDP + trdox  (cytosol)
   Genes: nrdB or nrdA

3. ATP:dCDP phosphotransferase, EC 2.7.4.6
   ATP + dCDP <-> ADP + dCTP  (cytosol)
   Genes: ndk

4. dCTP aminohydrolase, EC 3.5.4.13
   H2O + H+ + dCTP -> NH3 + dUTP  (cytosol)
   Genes: CBU_1688

5. ATP:dUDP phosphotransferase, EC 2.7.4.6
   ATP + dUDP <-> ADP + dUTP  (cytosol)
   Genes: ndk

6. dUTP nucleotidohydrolase, EC 3.6.1.19, 3.6.1.23
   H2O + dUTP -> PPi + 2 H+ + dUMP  (cytosol)
   Genes: dut

7. ATP:deoxyuridine 5'-phosphotransferase, EC 2.7.1.21
   ATP + Deoxyuridine <-> ADP + H+ + dUMP  (cytosol)
   Genes: CBU_2069

8. 2'-Deoxyuridine 5'-monophosphate phosphohydrolase, EC 3.1.3.5
   H2O + dUMP -> Phosphate + Deoxyuridine  (cytosol)
   Genes: CBU_1233 or surE

9. deoxyuridine:orthophosphate 2-deoxy-D-ribosyltransferase, EC 2.4.2.1, 2.4.2.23, 2.4.2.3
   Phosphate + Deoxyuridine <-> Uracil + deoxyribose-1-phosphate  (cytosol)
   Genes: xapA

10. uracil hydro-lyase (adding D-ribose 5-phosphate;pseudouridine-5'-phosphate-forming), EC 3.2.-.-, 4.2.1.70
   Uracil + ribose-5-phosphate -> H2O + Pseudouridine 5'-phosphate  (cytosol)
   Genes: (truA and truB) or (CBU_1059 and rluC and rluD)

11. Uridine:phosphate alpha-D-ribosyltransferase, EC 2.4.2.2, 2.4.2.3
   Phosphate + Uridine <-> Uracil + Ribose 1-phosphate  (cytosol)
   Genes: CBU_0735

12. 5,10-Methylenetetrahydrofolate:dUMP C-methyltransferase, EC 2.1.1.45
   5-10-Methylenetetrahydrofolate + dUMP -> dTMP + Dihydrofolate  (cytosol)
   Genes: thyA

13. Thymidylate 5'-phosphohydrolase, EC 3.1.3.35, 3.1.3.5
   H2O + dTMP -> Phosphate + Thymidine  (cytosol)
   Genes: CBU_1233

14. ATP:thymidine 5'-phosphotransferase, EC 2.7.1.21
   ATP + Thymidine <-> ADP + H+ + dTMP  (cytosol)
   Genes: CBU_2069

15. ATP:dTMP phosphotransferase, EC 2.7.4.12, 2.7.4.13, 2.7.4.9
   ATP + H+ + dTMP <-> ADP + dTDP  (cytosol)
   Genes: tmk

16. ATP:dTDP phosphotransferase, EC 2.7.4.6
   ATP + dTDP <-> ADP + TTP  (cytosol)
   Genes: ndk

17. ATP:dCMP phosphotransferase, EC 2.7.4.14, 2.7.4.25
   ATP + H+ + dCMP <-> ADP + dCDP  (cytosol)
   Genes: cmk

18. NADPH:oxidized-thioredoxin oxidoreductase, EC 1.6.4.5, 1.8.1.9
   NADPH + H+ + trdox <-> NADP + trdrd  (cytosol)
   Genes: trxB and CBU_0716

19. 2'-Deoxyuridine 5'-diphosphate:oxidized-thioredoxin 2'-oxidoreductase, EC 1.17.4.1
   UDP + trdrd -> H2O + dUDP + trdox  (cytosol)
   Genes: nrdB or nrdA

20. ATP:CDP phosphotransferase, EC 2.7.4.6
   ATP + CDP <-> ADP + CTP  (cytosol)
   Genes: ndk

21. UTP:ammonia ligase(ADP-forming), EC 6.3.4.2
   ATP + NH3 + UTP <-> ADP + Phosphate + CTP + 2 H+  (cytosol)
   Genes: pyrG

22. CTP aminohydrolase, EC 3.5.4.13
   H2O + CTP + H+ -> NH3 + UTP  (cytosol)
   Genes: CBU_1688

23. UTP:L-glutamine amido-ligase (ADP-forming), EC 6.3.4.2
   H2O + ATP + L-Glutamine + UTP -> ADP + Phosphate + L-Glutamate + CTP + 2 H+  (cytosol)
   Genes: pyrG

24. UTP:cytidine 5'-phosphotransferase, EC 2.7.1.48
   UTP + Cytidine <-> UDP + CMP + H+  (cytosol)
   Genes: udk

25. ATP:UDP phosphotransferase, EC 2.7.4.6
   ATP + UDP <-> ADP + UTP  (cytosol)
   Genes: ndk

26. 2'-Deoxycytidine 5'-monophosphate phosphohydrolase, EC 3.1.3.-, 3.1.3.5
   H2O + dCMP -> Phosphate + Deoxycytidine  (cytosol)
   Genes: CBU_1233

27. Orotidine-5'-phosphate:diphosphate phospho-alpha-D-ribosyl-transferase, EC 2.4.2.10
   PRPP + Orotate -> PPi + H+ + Orotidylic acid  (cytosol)
   Genes: pyrE

28. orotidine-5'-phosphate carboxy-lyase (UMP-forming), EC 4.1.1.23
   H+ + Orotidylic acid -> CO2 + UMP  (cytosol)
   Genes: pyrF

29. Uridine 5'-monophosphate phosphohydrolase, EC 3.1.3.5
   H2O + UMP -> Phosphate + Uridine  (cytosol)
   Genes: CBU_1233

30. GTP:uridine 5'-phosphotransferase, EC 2.7.1.48
   GTP + Uridine <-> GDP + H+ + UMP  (cytosol)
   Genes: udk

31. ATP:uridine 5'-phosphotransferase, EC 2.7.1.48
   ATP + Uridine <-> ADP + H+ + UMP  (cytosol)
   Genes: udk

32. ITP:uridine 5'-phosphotransferase, EC 2.7.1.48
   ITP + Uridine <-> H+ + IDP + UMP  (cytosol)
   Genes: udk

33. ITP:cytidine 5'-phosphotransferase, EC 2.7.1.48
   ITP + Cytidine <-> CMP + H+ + IDP  (cytosol)
   Genes: cmk

34. ATP:UMP phosphotransferase, EC 2.7.4.14, 2.7.4.22, 2.7.4.4
   ATP + H+ + UMP -> ADP + UDP  (cytosol)

35. (S)-Dihydroorotate amidohydrolase, EC 3.5.2.3
   H2O + S-Dihydroorotate <-> H+ + N-Carbamoyl-L-aspartate  (cytosol)
   Genes: pyrC

36. Cytidine-5'-monophosphate phosphohydrolase, EC 3.1.3.5, 3.1.3.91
   H2O + CMP -> Phosphate + Cytidine  (cytosol)
   Genes: CBU_1233

37. GTP:cytidine 5'-phosphotransferase, EC 2.7.1.-, 2.7.1.48
   GTP + Cytidine <-> GDP + CMP + H+  (cytosol)
   Genes: udk

38. ATP:cytidine 5'-phosphotransferase, EC 2.7.1.-, 2.7.1.213, 2.7.1.48
   ATP + Cytidine <-> ADP + CMP + H+  (cytosol)
   Genes: udk

39. P1,P4-bis(5'-uridyl)-tetraphosphate uridylohydrolase, EC 3.6.1.17
   H2O + UppppU -> UTP + H+ + UMP  (cytosol)
   Genes: CBU_0796

40. hydrogen-carbonate:L-glutamine amido-ligase (ADP-forming, carbamate-phosphorylating), EC 6.3.5.5
   H2O + 2 ATP + L-Glutamine + H2CO3 -> 2 ADP + Phosphate + L-Glutamate + 2 H+ + Carbamoylphosphate  (cytosol)
   Genes: carB and carA

41. Carbamoyl-phosphate:L-aspartate carbamoyltransferase, EC 2.1.3.2
   L-Aspartate + Carbamoylphosphate -> Phosphate + H+ + N-Carbamoyl-L-aspartate  (cytosol)
   Genes: pyrB

Genes: cmk, ndk, CBU_1233, pyrF, pyrE, pyrC, udk, CBU_2069, truA, truB, CBU_1059, rluC, rluD, pyrG, pyrB, CBU_0796, CBU_1688, carB, carA, CBU_0735, nrdB, nrdA, surE, xapA, dut, tmk, trxB, CBU_0716, thyA

Subsystem: Pyrimidine metabolism